Pathway: Fatty acid metabolism - Methanolobus sediminis
KEGG pathway mseb01212
Organism: Methanolobus sediminis (Prokaryotes > Archaea > Methanobacteriota > Methanolobus)
The steps and any description are KEGG's general ones. This genome's genes are matched to them by orthology.
Class: Pathway map

## Reactions
  3-Oxohexanoyl-CoA <=> Butanoyl-CoA + Acetyl-CoA. Acetyl-CoA + Butanoyl-CoA <=> CoA + 3-Oxohexanoyl-CoA (R01177, EC 2.3.1.9). Catalysed by acetyl-CoA C-acetyltransferase: RE474_06305.
  Acetoacetyl-CoA <=> Acetyl-CoA. 2 Acetyl-CoA <=> CoA + Acetoacetyl-CoA (R00238, EC 2.3.1.9). Catalysed by acetyl-CoA C-acetyltransferase: RE474_06305.
